['5-Methyltetrahydrofolate exchange'] in an organism or community that the file does not name
Subsystem of Empty model structure (CompBtBs/COBRAxy), a genome-scale metabolic model of an organism or community that the file does not name. It holds 1 reaction.

Boundary reactions, extracellular, leaves the system: 5methylTHFx.